AGORA2 Bifidobacterium mongoliense DSM 21395: Glutamate metabolism
Organism: Bifidobacterium mongoliense DSM 21395
6 reactions and 9 genes.

1. glutamate racemase, EC 5.1.1.3
   D-Glutamate ⇌ L-glutamate  (cytosol)
   Genes: 547043.8.715.peg
   MetaNetX MNXR31606

2. L-Alanine Transaminase, EC 2.6.1.2
   2-Oxoglutarate + L-alanine ⇌ L-glutamate + Pyruvate  (cytosol)
   Genes: 547043.8.1234.peg
   Rhea 19456; KEGG R00258; MetaNetX MNXR95698

3. Glutamine Synthetase, EC 6.3.1.2
   ATP + L-glutamate + Ammonium → ADP + L-glutamine + proton + hydrogenphosphate  (cytosol)
   Genes: 547043.8.1352_18.peg or 547043.8.662_18.peg
   Rhea 16172; KEGG R00253; MetaNetX MNXR100024

4. L-Glutamate:NADP+ oxidoreductase (transaminating), EC 1.4.1.13
   2 L-glutamate + Nicotinamide adenine dinucleotide phosphate ⇌ 2-Oxoglutarate + L-glutamine + proton + Nicotinamide adenine dinucleotide phosphate - reduced  (cytosol)
   Genes: g.239961.CDS.1065 and g.239961.CDS.1850
   MetaNetX MNXR31609

5. glutamate dehydrogenase (NADP), EC 1.4.1.4
   L-glutamate + Water + Nicotinamide adenine dinucleotide phosphate ⇌ 2-Oxoglutarate + proton + Nicotinamide adenine dinucleotide phosphate - reduced + Ammonium  (cytosol)
   Genes: 547043.8.1493_8.peg
   MetaNetX MNXR82980

6. glutamate synthase (NADH2), EC 1.4.1.13
   2-Oxoglutarate + L-glutamine + proton + Nicotinamide adenine dinucleotide - reduced → 2 L-glutamate + Nicotinamide adenine dinucleotide  (cytosol)
   Genes: 547043.8.1145_1.peg or 547043.8.1146_2.peg
   MetaNetX MNXR31608